Quorum sensing - Sphingopyxis sp. PAMC25046
KEGG pathway sphx02024
Organism: Sphingopyxis sp. PAMC25046 (Prokaryotes > Bacteria > Alphaproteobacteria > Sphingopyxis)
Projected from a reference pathway through KEGG orthologs, so not all of it need apply to this organism.
Only part of this genome's gene assignments is listed here.
Class: Cellular Processes > Cellular community - prokaryotes

## Genes
- E5675_16095: phospholipase [K01114; EC 3.1.4.3]
- ribA (E5675_01340): GTP cyclohydrolase II [K01497; EC 3.5.4.25]
- E5675_17230: 3-deoxy-7-phosphoheptulonate synthase class II [K01626; EC 2.5.1.54]
- trpE (E5675_11290): anthranilate synthase component I [K01657; EC 4.1.3.27]
- E5675_12520: aminodeoxychorismate\/anthranilate synthase component II [K01658; EC 4.1.3.27]
- E5675_03105: long-chain fatty acid--CoA ligase [K01897; EC 6.2.1.3]
- E5675_13895: long-chain fatty acid--CoA ligase [K01897; EC 6.2.1.3]
- E5675_17840: acyl-CoA synthase [K01897; EC 6.2.1.3]
- E5675_08515: ABC transporter substrate-binding protein [K02035]
- E5675_15130: ABC transporter ATP-binding protein [K02052]
- E5675_15145: ABC transporter permease [K02053]
- E5675_15140: ABC transporter permease [K02054]
- E5675_15135: extracellular solute-binding protein [K02055]
- secA (E5675_04270): preprotein translocase subunit SecA [K03070; EC 7.4.2.8]
- secB (E5675_02420): preprotein translocase subunit SecB [K03071]
- secE (E5675_07640): preprotein translocase subunit SecE [K03073]
- secG (E5675_11275): preprotein translocase subunit SecG [K03075]
- secY (E5675_20685): preprotein translocase subunit SecY [K03076]
- E5675_02760: signal recognition particle protein [K03106; EC 3.6.5.4]
- ftsY (E5675_02740): fused signal recognition particle receptor [K03110]
- yajC (E5675_07260): preprotein translocase subunit YajC [K03210]
- yidC (E5675_19155): YidC/Oxa1 family membrane protein insertase [K03217]
- E5675_10640: RNA chaperone Hfq [K03666]
- trbL (E5675_02035): type IV secretion system protein TrbL [K07344]
- trbL (E5675_15890): type IV secretion system protein TrbL [K07344]
- trbL (E5675_16420): type IV secretion system protein TrbL [K07344]
- E5675_14315: response regulator [K07667]
- E5675_19745: DMT family transporter [K09936]
- E5675_11265: Crp/Fnr family transcriptional regulator [K10914]
- ribD (E5675_20470): bifunctional diaminohydroxyphosphoribosylaminopyrimidine deaminase\/5-amino-6-(5-phosphoribosylamino)uracil reductase RibD [K11752; EC 3.5.4.26, 1.1.1.193]
- E5675_00645: efflux transporter outer membrane subunit [K18139]
- E5675_04965: efflux transporter outer membrane subunit [K18139]
- E5675_07615: efflux transporter outer membrane subunit [K18139]
- E5675_18760: efflux transporter outer membrane subunit [K18139]
- trbJ (E5675_02025): type IV secretion system protein TrbJ [K20266]
- trbJ (E5675_15895): type IV secretion system protein TrbJ [K20266]
- trbJ (E5675_16425): type IV secretion system protein TrbJ [K20266]
- trbB (E5675_02005): P-type conjugative transfer ATPase TrbB [K20527; EC 7.4.2.8]
- trbB (E5675_15915): P-type conjugative transfer ATPase TrbB [K20527; EC 7.4.2.8]
- trbB (E5675_16445): P-type conjugative transfer ATPase TrbB [K20527; EC 7.4.2.8]
- E5675_02020: conjugal transfer protein TrbE [K20530; EC 7.4.2.8]
- E5675_15900: conjugal transfer protein TrbE [K20530; EC 7.4.2.8]
- E5675_16430: conjugal transfer protein TrbE [K20530; EC 7.4.2.8]
- trbG (E5675_02045): type IV secretion system protein TrbG [K20532]
- trbG (E5675_15880): type IV secretion system protein TrbG [K20532]
- trbG (E5675_16410): type IV secretion system protein TrbG [K20532]
